Propanoate metabolism in Lactiplantibacillus plantarum WCFS1
Subsystem of Lactobacillus_SEED_model (zimmmermann-kogadeeva-group/GEMsembler), a genome-scale metabolic model of Lactiplantibacillus plantarum WCFS1. It holds 9 reactions and 17 genes.
The model file names no subsystems; reactions are grouped by the subsystem or pathway that their identifiers have in BiGG, VMH, KEGG or MetaCyc, so a group may be only a fragment of its pathway.

reaction | equation | compartment | EC | gene rule | PMID
(S)-2-Methyl-3-oxopropanoyl-CoA:pyruvate carboxyltransferase | Pyruvate + D-methylmalonyl-CoA <=> Oxaloacetate + Propionyl-CoA | cytosol_0 | 2.1.3.1 | lp_2703 | -
Malonyl CoA pyruvate carboxytransferase | Pyruvate + Malonyl-CoA <=> Acetyl-CoA + Oxaloacetate | cytosol_0 | 2.1.3.1 | lp_2703 | -
propanoyl CoA formate C propanoyltransferase | CoA + 2-Oxobutyrate <=> Formate + Propionyl-CoA | cytosol_0 | 2.3.1.-, 2.3.1.54 | lp_2598 or lp_3313 | -
propanoyl CoA phosphate propanoyltransferase | Phosphate + Propionyl-CoA <=> CoA + Propionyl phosphate | cytosol_0 | 2.3.1.-, 2.3.1.222, 2.3.1.8 | lp_0807 | -
ATP propanoate phosphotransferase | ATP + Propionate <=> ADP + Propionyl phosphate | cytosol_0 | 2.7.2.1, 2.7.2.15 | lp_2242 or lp_0210 or lp_0310 | -
3 oxopropanoate NADP plus oxidoreductase CoA malonylating | NADP + CoA + 3-Oxopropanoate <=> NADPH + H+ + Malonyl-CoA | cytosol_0 | 1.2.1.-, 1.2.1.18, 1.2.1.75 | lp_1346 or lp_2570 | -
(S)-Methylmalonyl-CoA hydrolase | H2O + D-methylmalonyl-CoA <=> CoA + H+ + Methylmalonate | cytosol_0 | 3.1.2.17 | lp_1686 | -
Propane-1,3-diol:NAD+ 1-oxidoreductase | NADH + H+ + Propanal <=> NAD + Optal | cytosol_0 | 1.1.1.1, 1.1.1.202 | lp_3051 | -
2-Hydroxybutyrate:NAD+ oxidoreductase | NAD + 2-Hydroxybutyrate <=> NADH + H+ + 2-Oxobutyrate | cytosol_0 | 1.1.1.27 | lp_2349 or lp_2150 or lp_1245 or lp_0537 or lp_0350 or lp_1101 | -

Genes: lp_2703, lp_2598, lp_3313, lp_1346, lp_2570, lp_0807, lp_2242, lp_0210, lp_0310, lp_1686, lp_3051, lp_2349, lp_2150, lp_1245, lp_0537, lp_0350, lp_1101